Terpenoid backbone biosynthesis in Hoylesella buccalis
Subsystem of Prevotella buccalis UMB0536 16933 8 22 1 (ModelSEED/AGORA2_models), a genome-scale metabolic model of Hoylesella buccalis. It holds 5 reactions and 2 genes.
The model file names no subsystems; reactions are grouped by the subsystem or pathway that their identifiers have in BiGG, VMH, KEGG or MetaCyc, so a group may be only a fragment of its pathway.

1. 4-hydroxy-3-methylbut-2-enyl diphosphate reductase (NADP), reversible, EC 1.17.1.2
   1-hydroxy-2-methyl-2-(E)-butenyl 4-diphosphate + H+ + NADPH <=> Dimethylallyl diphosphate + H2O + NADP+  (cytoplasm)
   Genes: CJ231_RS12380

2. 1-deoxy-D-xylulose reductoisomerase, reversible, EC 1.1.1.267
   1-deoxy-D-xylulose 5-phosphate + H+ + NADPH <=> 2-C-methyl-D-erythritol 4-phosphate + NADP+  (cytoplasm)
   Genes: CJ231_RS00075

3. isopentenyl-diphosphateNAD(P)+ oxidoreductase, EC 1.17.1.2
   1-hydroxy-2-methyl-2-(E)-butenyl 4-diphosphate + H+ + NADPH => H2O + Isopentenyl diphosphate + NADP+  (cytoplasm)
   Genes: CJ231_RS12380

4. all-trans-Heptaprenyltransferase, EC 2.5.1.90
   all-trans-Heptaprenyl diphosphate + Isopentenyl diphosphate => all-trans-Octaprenyl diphosphate + Diphosphate  (cytoplasm)

5. Hexaprenyl-pyrophosphate-synthase, EC 2.5.1.83
   Farnesyl diphosphate + 3 Isopentenyl diphosphate => all-trans-Hexaprenyl diphosphate + 3 Diphosphate  (cytoplasm)

Genes: CJ231_RS12380, CJ231_RS00075